Path2Models BMID000000140789: Sesquiterpenoid and triterpenoid biosynthesis
Organism: Cyanothece sp. (strain ATCC 51142)
4 reactions and 2 genes.
The model assigns no subsystems; reactions are grouped by the KEGG pathway of their KEGG reaction, so a group may be only a fragment of its pathway. Arrows are two-way because the pipeline did not curate directions.

1. farnesyl-diphosphate:farnesyl-diphosphate farnesyltransferase, EC 2.5.1.-, 2.5.1.103, 2.5.1.21, 2.5.1.96
   2 Farnesyl diphosphate <=> diphosphate(3-) + presqualene diphosphate  (intracellular)
   Genes: cce_1843
   KEGG R00702

2. presqualene-diphosphate diphosphate-lyase (reducing, squalene-forming), EC 1.3.1.-, 1.3.1.96, 2.5.1.21
   H(+) + presqualene diphosphate + NADPH <=> diphosphate(3-) + squalene + NADP(+)  (intracellular)
   Genes: cce_1843
   KEGG R02872

3. squalene mutase (cyclizing), EC 5.4.99.17
   squalene <=> hop-22(29)-ene  (intracellular)
   Genes: cce_4510
   KEGG R07322

4. squalene mutase (cyclizing), EC 4.2.1.129, 5.4.99.17
   H2O + squalene <=> hopan-22-ol  (intracellular)
   Genes: cce_4510
   KEGG R07323